Purine metabolism in [Clostridium] sp. CAG:411 (metagenomic species pangenome msp_0321)
Subsystem of Gut microbiome atlas model msp_0321, a genome-scale metabolic model of [Clostridium] sp. CAG:411 (metagenomic species pangenome msp_0321). It holds 70 reactions.
The model file names no subsystems; reactions are grouped by the subsystem or pathway that their identifiers have in BiGG, VMH, KEGG or MetaCyc, so a group may be only a fragment of its pathway.

1. ATP phosphohydrolase (protein-secreting), EC 3.6.1.3, 3.6.1.5, 3.6.1.8, 3.6.1.15, 3.6.3.1, 3.6.3.2, 3.6.3.3, 3.6.3.4, 3.6.3.5, 3.6.3.6, 3.6.3.7, 3.6.3.8, 3.6.3.9, 3.6.3.10, 3.6.3.11, 3.6.3.12, 3.6.3.14, 3.6.3.15, 3.6.3.16, 3.6.3.17, 3.6.3.18, 3.6.3.19, 3.6.3.20, 3.6.3.21, 3.6.3.22, 3.6.3.23, 3.6.3.24, 3.6.3.25, 3.6.3.26, 3.6.3.27, 3.6.3.28, 3.6.3.29, 3.6.3.30, 3.6.3.31, 3.6.3.32, 3.6.3.33, 3.6.3.34, 3.6.3.35, 3.6.3.36, 3.6.3.37, 3.6.3.38, 3.6.3.39, 3.6.3.40, 3.6.3.41, 3.6.3.42, 3.6.3.43, 3.6.3.44, 3.6.3.46, 3.6.3.47, 3.6.3.48, 3.6.3.49, 3.6.3.50, 3.6.3.51, 3.6.3.52, 3.6.3.53, 3.6.4.1, 3.6.4.2, 3.6.4.3, 3.6.4.4, 3.6.4.5, 3.6.4.6, 3.6.4.7, 3.6.4.8, 3.6.4.9, 3.6.4.10, 3.6.4.11, 3.6.1.-
   H2O + ATP → ADP + Phosphate + H+  (cytosol)

2. ATP pyrophosphate-lyase (cyclizing), EC 4.6.1.1
   ATP → PPi + cAMP  (cytosol)

3. ATP:AMP phosphotransferase, EC 2.7.4.3
   ATP + AMP ⇌ 2 ADP  (cytosol)

4. ATP:carbamate phosphotransferase, EC 2.7.2.2
   ATP + CO2 + NH3 ⇌ ADP + H+ + Carbamoylphosphate  (cytosol)

5. AMP phosphoribohydrolase, EC 3.2.2.4
   H2O + AMP ⇌ ribose-5-phosphate + Adenine  (cytosol)

6. AMP:pyrophosphate phosphoribosyltransferase, EC 2.4.2.7, 2.4.2.8
   PRPP + Adenine → PPi + AMP  (cytosol)

7. Adenosine:orthophosphate ribosyltransferase, EC 2.4.2.1
   Phosphate + H+ + Adenosine ⇌ Adenine + Ribose 1-phosphate  (cytosol)

8. Deoxyadenosine:orthophosphate ribosyltransferase, EC 2.4.2.1, 2.4.2.4
   Phosphate + H+ + Deoxyadenosine ⇌ Adenine + deoxyribose-1-phosphate  (cytosol)

9. Deoxyguanosine:orthophosphate ribosyltransferase, EC 2.4.2.1, 2.4.2.4
   Phosphate + H+ + Deoxyguanosine ⇌ Guanine + deoxyribose-1-phosphate  (cytosol)

10. GMP:pyrophosphate phosphoribosyltransferase, EC 2.4.2.7, 2.4.2.8, 2.4.2.22
   PRPP + Guanine → PPi + GMP  (cytosol)

11. ATP:(d)GMP phosphotransferase, EC 2.7.4.8
   ATP + GMP ⇌ ADP + GDP  (cytosol)

12. Guanosine 5'-monophosphate phosphohydrolase, EC 3.1.3.5, 3.1.3.5
   H2O + GMP → Phosphate + H+ + Guanosine  (cytosol)

13. guanosine:orthophosphate ribosyltransferase, EC 2.4.2.1, 2.4.2.15
   Phosphate + H+ + Guanosine ⇌ Guanine + Ribose 1-phosphate  (cytosol)

14. Guanine aminohydrolase, EC 3.5.4.3
   H2O + H+ + Guanine → NH3 + XAN  (cytosol)

15. XMP:pyrophosphate phosphoribosyltransferase, EC 2.4.2.22, 2.4.2.8
   PRPP + XAN → PPi + XMP  (cytosol)

16. IMP:NAD+ oxidoreductase, EC 1.1.1.205
   H2O + NAD + IMP ⇌ NADH + H+ + XMP  (cytosol)

17. Xanthosine-5'-phosphate:ammonia ligase (AMP-forming), EC 6.3.4.1, 6.3.5.2
   ATP + NH3 + XMP ⇌ PPi + AMP + H+ + GMP  (cytosol)

18. Xanthosine-5'-phosphate:L-glutamine amido-ligase (AMP-forming), EC 6.3.5.2
   H2O + ATP + L-Glutamine + XMP → PPi + AMP + L-Glutamate + H+ + GMP  (cytosol)

19. Xanthosine 5'-phosphate phosphohydrolase, EC 3.1.3.5, 3.1.3.5
   H2O + XMP → Phosphate + H+ + Xanthosine  (cytosol)

20. Xanthosine:orthophosphate ribosyltransferase, EC 2.4.2.1
   Phosphate + H+ + Xanthosine ⇌ XAN + Ribose 1-phosphate  (cytosol)

21. inosine:orthophosphate ribosyltransferase, EC 2.4.2.1, 2.4.2.15
   Phosphate + H+ + Inosine ⇌ HYXN + Ribose 1-phosphate  (cytosol)

22. IMP:pyrophosphate phosphoribosyltransferase, EC 2.4.2.8
   PRPP + HYXN → PPi + IMP  (cytosol)

23. Inosine 5'-monophosphate phosphohydrolase, EC 3.1.3.5, 3.1.3.5
   H2O + IMP → Phosphate + H+ + Inosine  (cytosol)

24. IMP 1,2-hydrolase (decyclizing), EC 3.5.4.10
   H2O + IMP ⇌ FAICAR  (cytosol)

25. IMP:L-aspartate ligase (GDP-forming), EC 6.3.4.4
   GTP + L-Aspartate + IMP ⇌ Phosphate + GDP + 2 H+ + Adenylosuccinate  (cytosol)

26. N6-(1,2-Dicarboxyethyl)AMP AMP-lyase, EC 4.3.2.2
   Adenylosuccinate ⇌ AMP + Fumarate  (cytosol)

27. 1-(5'-Phosphoribosyl)-5-amino-4-(N-succinocarboxamide)-imidazole, EC 4.3.2.2
   SAICAR ⇌ Fumarate + AICAR  (cytosol)

28. 10-Formyltetrahydrofolate:5'-phosphoribosyl-5-amino-4-, EC 2.1.2.3
   10-Formyltetrahydrofolate + AICAR → Tetrahydrofolate + FAICAR  (cytosol)

29. Deoxyinosine:orthophosphate ribosyltransferase, EC 2.4.2.1, 2.4.2.4
   Phosphate + H+ + Deoxyinosine ⇌ HYXN + deoxyribose-1-phosphate  (cytosol)

30. Adenosine 5'-monophosphate phosphohydrolase, EC 3.1.3.5, 3.1.3.5
   H2O + AMP → Phosphate + H+ + Adenosine  (cytosol)

31. ATP:nucleoside-diphosphate phosphatransferase, EC 2.7.4.6
   ATP + GDP ⇌ ADP + GTP  (cytosol)

32. ATP:nucleoside-diphosphate phosphatransferase, EC 2.7.4.6
   ATP + NDP ⇌ ADP + NTP  (cytosol)

33. Guanosine 5'-triphosphate pyrophosphohydrolase, EC 3.6.1.8, 3.6.1.19
   H2O + GTP → PPi + GMP  (cytosol)

34. ATP:GTP 3'-pyrophosphotransferase, EC 2.7.6.5
   ATP + GTP → AMP + Guanosine 5'-triphosphate,3'-diphosphate  (cytosol)

35. Guanosine 3'-diphosphate 5'-triphosphate 5'-phosphohydrolase, EC 3.6.1.11, 3.6.1.40
   H2O + Guanosine 5'-triphosphate,3'-diphosphate → Phosphate + H+ + Guanosine 3',5'-bis(diphosphate)  (cytosol)

36. GTP:pyruvate O2-phosphotransferase, EC 2.7.1.40
   GDP + Phosphoenolpyruvate → Pyruvate + GTP  (cytosol)

37. GTP pyrophosphate-lyase (cyclizing), EC 4.6.1.1, 4.6.1.2
   GTP → PPi + cGMP  (cytosol)

38. ATP:nucleoside-diphosphate phosphatransferase, EC 2.7.4.6
   ATP + IDP ⇌ ADP + ITP  (cytosol)

39. Inosine 5'-triphosphate pyrophosphohydrolase, EC 3.6.1.8, 3.6.1.19
   H2O + ITP → PPi + IMP  (cytosol)

40. ADPribose ribophosphohydrolase, EC 3.6.1.13
   H2O + ADPribose → AMP + ribose-5-phosphate  (cytosol)

41. 5-Phosphoribosylamine:pyrophosphate phosphoribosyltransferase, EC 2.4.2.14
   H2O + L-Glutamine + PRPP → PPi + L-Glutamate + 5-Phosphoribosylamine  (cytosol)

42. 5-Phospho-D-ribosylamine:glycine ligase (ADP-forming), EC 6.3.4.13
   ATP + Glycine + 5-Phosphoribosylamine → ADP + Phosphate + H+ + GAR  (cytosol)

43. 10-Formyltetrahydrofolate:5'-phosphoribosylglycinamide, EC 2.1.2.2
   10-Formyltetrahydrofolate + GAR → H+ + Tetrahydrofolate + N-Formyl-GAR  (cytosol)

44. 5'-Phosphoribosylformylglycinamide:L-glutamine amido-ligase, EC 6.3.5.3
   H2O + ATP + L-Glutamine + N-Formyl-GAR → ADP + Phosphate + L-Glutamate + H+ + 5'-Phosphoribosylformylglycinamidine  (cytosol)

45. 2-(Formamido)-N1-(5-phosphoribosyl)acetamidine cyclo-ligase, EC 6.3.3.1
   ATP + 5'-Phosphoribosylformylglycinamidine ⇌ ADP + Phosphate + H+ + AIR  (cytosol)

46. P1,P4-Bis(5'-nucleosyl)-tetraphosphate nucleotidohydrolase, EC 3.6.1.17
   H2O + GppppG → GTP + GMP  (cytosol)

47. P1,P4-Bis(5'-nucleosyl)-tetraphosphate nucleotidohydrolase, EC 3.6.1.17
   H2O + XppppX → XMP + XTP  (cytosol)

48. XTP pyrophosphohydrolase, EC 3.6.1.19
   H2O + XTP → PPi + XMP  (cytosol)

49. ATP:nucleoside-diphosphate phosphatransferase, EC 2.7.4.6
   ATP + dIDP ⇌ ADP + dITP  (cytosol)

50. 2'-Deoxyinosine-5'-triphosphate pyrophosphohydrolase, EC 3.6.1.19
   H2O + dITP → PPi + dIMP  (cytosol)

51. 2',3'-Cyclic AMP 3'-nucleotidohydrolase, EC 3.1.4.16
   H2O + 2',3'-Cyclic AMP → 3'-AMP  (cytosol)

52. 3'-Adenosine monophosphate phosphohydrolase, EC 3.1.3.6
   H2O + 3'-AMP → Phosphate + H+ + Adenosine  (cytosol)

53. 1-(5'-Phosphoribosyl)-5-amino-4-imidazolecarboxamide:pyrophosphate, EC 2.4.2.7
   PRPP + 5-Amino-4-imidazolecarboxyamide → PPi + AICAR  (cytosol)

54. 1-(5-Phosphoribosyl)-5-amino-4-carboxyimidazole:L-aspartate ligase, EC 6.3.2.6
   ATP + L-Aspartate + 5'-Phosphoribosyl-4-carboxy-5-aminoimidazole → ADP + Phosphate + 2 H+ + SAICAR  (cytosol)

55. 2',3'-Cyclic GMP 3'-nucleotidohydrolase, EC 3.1.4.16
   H2O + 2',3'-Cyclic GMP → Gp  (cytosol)

56. Guanosine 3'-phosphate phosphohydrolase, EC 3.1.3.6
   H2O + Gp → Phosphate + H+ + Guanosine  (cytosol)

57. 5-carboxyamino-1-(5-phospho-D-ribosyl)imidazole carboxymutase, EC 5.4.99.18
   5'-Phosphoribosyl-4-carboxy-5-aminoimidazole → H+ + 5-phosphoribosyl-5-carboxyaminoimidazole  (cytosol)

58. Ribonucleotide reductase: GDP, EC 1.17.4.1
   GDP + trdrd → H2O + dGDP + trdox  (cytosol)

59. ATP:nucleoside-diphosphate phosphatransferase, EC 2.7.4.6
   ATP + dGDP ⇌ ADP + dGTP  (cytosol)

60. 2'-Deoxyguanosine 5'-triphosphate pyrophosphohydrolase, EC 3.6.1.19
   H2O + dGTP → PPi + dGMP  (cytosol)

61. 2'-Deoxyguanosine 5'-monophosphate phosphohydrolase, EC 3.1.3.5, 3.1.3.5
   H2O + dGMP → Phosphate + H+ + Deoxyguanosine  (cytosol)

62. dGTP triphosphohydrolase, EC 3.1.5.1
   H+ + Deoxyguanosine + Triphosphate → H2O + dGTP  (cytosol)

63. ATP:(d)GMP phosphotransferase, EC 2.7.4.12, 2.7.4.8
   ATP + dGMP ⇌ ADP + dGDP  (cytosol)

64. dATP:pyruvate O2-phosphotransferase, EC 2.7.1.40
   Phosphoenolpyruvate + dGDP → Pyruvate + dGTP  (cytosol)

65. Ribonucleotide reductase: GTP, EC 1.17.4.2
   GTP + trdrd → H2O + dGTP + trdox  (cytosol)

66. ADP:ATP adenylyltransferase, EC 2.7.7.53
   Phosphate + H+ + AppppA → ATP + ADP  (cytosol)

67. P1,P4-Bis(5'-adenosyl) tetraphosphate nucleotidohydrolase, EC 3.6.1.17
   H2O + AppppA → ATP + AMP  (cytosol)

68. ATP:adenylylsulfate 3'-phosphotransferase, EC 2.7.1.25
   ATP + APS → ADP + 3-phosphoadenylylsulfate  (cytosol)

69. ATP:sulfate adenylyltransferase, EC 2.7.7.4
   ATP + Sulfate + H+ → PPi + APS  (cytosol)

70. APS:ATP adenylyltransferase, EC 2.7.7.53
   ATP + APS → Sulfate + H+ + AppppA  (cytosol)